A KEGG organism pathway
Organism: Ignatzschineria rhizosphaerae (Prokaryotes > Bacteria > other Gammaproteobacteria > Ignatzschineria)
Genes are placed on KEGG's reference pathway by orthology. The organism may not use every step.
Only part of this genome's gene assignments is listed here.

Reaction sequence 1:
1) Acetyl-[acyl-carrier protein] + Malonyl-[acyl-carrier protein] => Acetoacetyl-[acp]. Acetyl-[acyl-carrier protein] + Malonyl-[acyl-carrier protein] <=> Acetoacetyl-[acp] + CO2 + Acyl-carrier protein (R04355, EC 2.3.1.179, 2.3.1.41). Catalysed by 3-oxoacyl-[acyl-carrier-protein] synthase I: fabB (MMG00_07465); 3-oxoacyl-[acyl-carrier-protein] synthase II: fabF (MMG00_01175).
2) Acetoacetyl-[acp] => (3R)-3-Hydroxybutanoyl-[acyl-carrier protein]. (3R)-3-Hydroxybutanoyl-[acyl-carrier protein] + NADP+ <=> Acetoacetyl-[acp] + NADPH + H+ (R04533, EC 1.1.1.100). Catalysed by 3-oxoacyl-[acyl-carrier protein] reductase: fabG (MMG00_01165), MMG00_03390, MMG00_09390, fabG (MMG00_11910).
3) (3R)-3-Hydroxybutanoyl-[acyl-carrier protein] => But-2-enoyl-[acyl-carrier protein]. (3R)-3-Hydroxybutanoyl-[acyl-carrier protein] <=> But-2-enoyl-[acyl-carrier protein] + H2O (R04428, EC 4.2.1.59). Catalysed by 3-hydroxyacyl-[acyl-carrier protein] dehydratase / trans-2-decenoyl-[acyl-carrier protein] isomerase: fabA (MMG00_07460); 3-hydroxyacyl-[acyl-carrier-protein] dehydratase: fabZ (MMG00_07970).
4) But-2-enoyl-[acyl-carrier protein] => Butyryl-[acp]. Butyryl-[acp] + NAD+ <=> But-2-enoyl-[acyl-carrier protein] + NADH + H+ (R04429, EC 1.3.1.9). Catalysed by enoyl-[acyl-carrier protein] reductase I: MMG00_13620. Alternatively: Butyryl-[acp] + NADP+ <=> But-2-enoyl-[acyl-carrier protein] + NADPH + H+ (R04430, EC 1.3.1.10). Catalysed by enoyl-[acyl-carrier protein] reductase I: MMG00_13620.
5) Butyryl-[acp] + Malonyl-[acyl-carrier protein] => 3-Oxohexanoyl-[acp]. Butyryl-[acp] + Malonyl-[acyl-carrier protein] <=> 3-Oxohexanoyl-[acp] + CO2 + Acyl-carrier protein (R04952, EC 2.3.1.179, 2.3.1.41). Catalysed by 3-oxoacyl-[acyl-carrier-protein] synthase I: fabB; 3-oxoacyl-[acyl-carrier-protein] synthase II: fabF.
6) 3-Oxohexanoyl-[acp] => (3R)-3-Hydroxyhexanoyl-[acyl-carrier protein]. (3R)-3-Hydroxyhexanoyl-[acyl-carrier protein] + NADP+ <=> 3-Oxohexanoyl-[acp] + NADPH + H+ (R04953, EC 1.1.1.100). Catalysed by 3-oxoacyl-[acyl-carrier protein] reductase: fabG, MMG00_03390, MMG00_09390.
7) (3R)-3-Hydroxyhexanoyl-[acyl-carrier protein] => trans-Hex-2-enoyl-[acp]. (3R)-3-Hydroxyhexanoyl-[acyl-carrier protein] <=> trans-Hex-2-enoyl-[acp] + H2O (R04954, EC 4.2.1.59). Catalysed by 3-hydroxyacyl-[acyl-carrier protein] dehydratase / trans-2-decenoyl-[acyl-carrier protein] isomerase: fabA; 3-hydroxyacyl-[acyl-carrier-protein] dehydratase: fabZ.
8) trans-Hex-2-enoyl-[acp] => Hexanoyl-[acp]. Hexanoyl-[acp] + NAD+ <=> trans-Hex-2-enoyl-[acp] + NADH + H+ (R04955, EC 1.3.1.9). Catalysed by enoyl-[acyl-carrier protein] reductase I: MMG00_13620. Alternatively: Hexanoyl-[acp] + NADP+ <=> trans-Hex-2-enoyl-[acp] + NADPH + H+ (R04956, EC 1.3.1.10). Catalysed by enoyl-[acyl-carrier protein] reductase I: MMG00_13620.
9) Hexanoyl-[acp] + Malonyl-[acyl-carrier protein] => 3-Oxooctanoyl-[acp]. Hexanoyl-[acp] + Malonyl-[acyl-carrier protein] <=> 3-Oxooctanoyl-[acp] + CO2 + Acyl-carrier protein (R04957, EC 2.3.1.179, 2.3.1.41). Catalysed by 3-oxoacyl-[acyl-carrier-protein] synthase I: fabB; 3-oxoacyl-[acyl-carrier-protein] synthase II: fabF.
10) 3-Oxooctanoyl-[acp] => (3R)-3-Hydroxyoctanoyl-[acyl-carrier protein]. (3R)-3-Hydroxyoctanoyl-[acyl-carrier protein] + NADP+ <=> 3-Oxooctanoyl-[acp] + NADPH + H+ (R04536, EC 1.1.1.100). Catalysed by 3-oxoacyl-[acyl-carrier protein] reductase: fabG, MMG00_03390, MMG00_09390.
11) (3R)-3-Hydroxyoctanoyl-[acyl-carrier protein] => trans-Oct-2-enoyl-[acp]. (3R)-3-Hydroxyoctanoyl-[acyl-carrier protein] <=> trans-Oct-2-enoyl-[acp] + H2O (R04537, EC 4.2.1.59). Catalysed by 3-hydroxyacyl-[acyl-carrier protein] dehydratase / trans-2-decenoyl-[acyl-carrier protein] isomerase: fabA; 3-hydroxyacyl-[acyl-carrier-protein] dehydratase: fabZ.
12) trans-Oct-2-enoyl-[acp] => Octanoyl-[acp]. Octanoyl-[acp] + NAD+ <=> trans-Oct-2-enoyl-[acp] + NADH + H+ (R04958, EC 1.3.1.9). Catalysed by enoyl-[acyl-carrier protein] reductase I: MMG00_13620. Alternatively: Octanoyl-[acp] + NADP+ <=> trans-Oct-2-enoyl-[acp] + NADPH + H+ (R04959, EC 1.3.1.10). Catalysed by enoyl-[acyl-carrier protein] reductase I: MMG00_13620.
13) Octanoyl-[acp] + Malonyl-[acyl-carrier protein] => 3-Oxodecanoyl-[acp]. Octanoyl-[acp] + Malonyl-[acyl-carrier protein] <=> 3-Oxodecanoyl-[acp] + CO2 + Acyl-carrier protein (R04960, EC 2.3.1.179, 2.3.1.41). Catalysed by 3-oxoacyl-[acyl-carrier-protein] synthase I: fabB; 3-oxoacyl-[acyl-carrier-protein] synthase II: fabF.
14) 3-Oxodecanoyl-[acp] => (3R)-3-Hydroxydecanoyl-[acyl-carrier protein]. (3R)-3-Hydroxydecanoyl-[acyl-carrier protein] + NADP+ <=> 3-Oxodecanoyl-[acp] + NADPH (R04534, EC 1.1.1.100). Catalysed by 3-oxoacyl-[acyl-carrier protein] reductase: fabG, MMG00_03390, MMG00_09390.
15) (3R)-3-Hydroxydecanoyl-[acyl-carrier protein] => trans-Dec-2-enoyl-[acp]. (3R)-3-Hydroxydecanoyl-[acyl-carrier protein] <=> trans-Dec-2-enoyl-[acp] + H2O (R04535, EC 4.2.1.59). Catalysed by 3-hydroxyacyl-[acyl-carrier protein] dehydratase / trans-2-decenoyl-[acyl-carrier protein] isomerase: fabA; 3-hydroxyacyl-[acyl-carrier-protein] dehydratase: fabZ.
16) trans-Dec-2-enoyl-[acp] => Decanoyl-[acp]. Decanoyl-[acp] + NAD+ <=> trans-Dec-2-enoyl-[acp] + NADH + H+ (R04961, EC 1.3.1.9). Catalysed by enoyl-[acyl-carrier protein] reductase I: MMG00_13620. Alternatively: Decanoyl-[acp] + NADP+ <=> trans-Dec-2-enoyl-[acp] + NADPH + H+ (R04962, EC 1.3.1.10). Catalysed by enoyl-[acyl-carrier protein] reductase I: MMG00_13620.
17) Decanoyl-[acp] + Malonyl-[acyl-carrier protein] => 3-Oxododecanoyl-[acp]. Decanoyl-[acp] + Malonyl-[acyl-carrier protein] <=> 3-Oxododecanoyl-[acp] + CO2 + Acyl-carrier protein (R04963, EC 2.3.1.179, 2.3.1.41). Catalysed by 3-oxoacyl-[acyl-carrier-protein] synthase I: fabB; 3-oxoacyl-[acyl-carrier-protein] synthase II: fabF.
18) 3-Oxododecanoyl-[acp] => (3R)-3-Hydroxydodecanoyl-[acyl-carrier protein]. (3R)-3-Hydroxydodecanoyl-[acyl-carrier protein] + NADP+ <=> 3-Oxododecanoyl-[acp] + NADPH + H+ (R04964, EC 1.1.1.100). Catalysed by 3-oxoacyl-[acyl-carrier protein] reductase: fabG, MMG00_03390, MMG00_09390.
19) (3R)-3-Hydroxydodecanoyl-[acyl-carrier protein] => trans-Dodec-2-enoyl-[acp]. (3R)-3-Hydroxydodecanoyl-[acyl-carrier protein] <=> trans-Dodec-2-enoyl-[acp] + H2O (R04965, EC 4.2.1.59). Catalysed by 3-hydroxyacyl-[acyl-carrier protein] dehydratase / trans-2-decenoyl-[acyl-carrier protein] isomerase: fabA; 3-hydroxyacyl-[acyl-carrier-protein] dehydratase: fabZ.
20) trans-Dodec-2-enoyl-[acp] => Dodecanoyl-[acyl-carrier protein]. Dodecanoyl-[acyl-carrier protein] + NAD+ <=> trans-Dodec-2-enoyl-[acp] + NADH + H+ (R04724, EC 1.3.1.9). Catalysed by enoyl-[acyl-carrier protein] reductase I: MMG00_13620. Alternatively: Dodecanoyl-[acyl-carrier protein] + NADP+ <=> trans-Dodec-2-enoyl-[acp] + NADPH + H+ (R04725, EC 1.3.1.10). Catalysed by enoyl-[acyl-carrier protein] reductase I: MMG00_13620.
21) Dodecanoyl-[acyl-carrier protein] + Malonyl-[acyl-carrier protein] => 3-Oxotetradecanoyl-[acp]. Dodecanoyl-[acyl-carrier protein] + Malonyl-[acyl-carrier protein] <=> 3-Oxotetradecanoyl-[acp] + CO2 + Acyl-carrier protein (R04726, EC 2.3.1.179, 2.3.1.41). Catalysed by 3-oxoacyl-[acyl-carrier-protein] synthase I: fabB; 3-oxoacyl-[acyl-carrier-protein] synthase II: fabF.
22) 3-Oxotetradecanoyl-[acp] => (3R)-3-Hydroxytetradecanoyl-[acyl-carrier protein]. (3R)-3-Hydroxytetradecanoyl-[acyl-carrier protein] + NADP+ <=> 3-Oxotetradecanoyl-[acp] + NADPH + H+ (R04566, EC 1.1.1.100). Catalysed by 3-oxoacyl-[acyl-carrier protein] reductase: fabG, MMG00_03390, MMG00_09390.
23) (3R)-3-Hydroxytetradecanoyl-[acyl-carrier protein] => trans-Tetradec-2-enoyl-[acp]. (3R)-3-Hydroxytetradecanoyl-[acyl-carrier protein] <=> trans-Tetradec-2-enoyl-[acp] + H2O (R04568, EC 4.2.1.59). Catalysed by 3-hydroxyacyl-[acyl-carrier protein] dehydratase / trans-2-decenoyl-[acyl-carrier protein] isomerase: fabA; 3-hydroxyacyl-[acyl-carrier-protein] dehydratase: fabZ.
24) trans-Tetradec-2-enoyl-[acp] => Tetradecanoyl-[acp]. Tetradecanoyl-[acp] + NAD+ <=> trans-Tetradec-2-enoyl-[acp] + NADH + H+ (R04966, EC 1.3.1.9). Catalysed by enoyl-[acyl-carrier protein] reductase I: MMG00_13620. Alternatively: Tetradecanoyl-[acp] + NADP+ <=> trans-Tetradec-2-enoyl-[acp] + NADPH + H+ (R04967, EC 1.3.1.10). Catalysed by enoyl-[acyl-carrier protein] reductase I: MMG00_13620.
25) Tetradecanoyl-[acp] + Malonyl-[acyl-carrier protein] => 3-Oxohexadecanoyl-[acp]. Tetradecanoyl-[acp] + Malonyl-[acyl-carrier protein] <=> 3-Oxohexadecanoyl-[acp] + CO2 + Acyl-carrier protein (R04968, EC 2.3.1.179, 2.3.1.41). Catalysed by 3-oxoacyl-[acyl-carrier-protein] synthase I: fabB; 3-oxoacyl-[acyl-carrier-protein] synthase II: fabF.
26) 3-Oxohexadecanoyl-[acp] => (3R)-3-Hydroxypalmitoyl-[acyl-carrier protein]. (3R)-3-Hydroxypalmitoyl-[acyl-carrier protein] + NADP+ <=> 3-Oxohexadecanoyl-[acp] + NADPH + H+ (R04543, EC 1.1.1.100). Catalysed by 3-oxoacyl-[acyl-carrier protein] reductase: fabG, MMG00_03390, MMG00_09390.
27) (3R)-3-Hydroxypalmitoyl-[acyl-carrier protein] => trans-Hexadec-2-enoyl-[acp]. (3R)-3-Hydroxypalmitoyl-[acyl-carrier protein] <=> trans-Hexadec-2-enoyl-[acp] + H2O (R04544, EC 4.2.1.59). Catalysed by 3-hydroxyacyl-[acyl-carrier protein] dehydratase / trans-2-decenoyl-[acyl-carrier protein] isomerase: fabA; 3-hydroxyacyl-[acyl-carrier-protein] dehydratase: fabZ.
28) trans-Hexadec-2-enoyl-[acp] => Hexadecanoyl-[acp]. Hexadecanoyl-[acp] + NAD+ <=> trans-Hexadec-2-enoyl-[acp] + NADH + H+ (R04969, EC 1.3.1.9). Catalysed by enoyl-[acyl-carrier protein] reductase I: MMG00_13620. Alternatively: Hexadecanoyl-[acp] + NADP+ <=> trans-Hexadec-2-enoyl-[acp] + NADPH + H+ (R04970, EC 1.3.1.10). Catalysed by enoyl-[acyl-carrier protein] reductase I: MMG00_13620.

Reaction sequence 2 (genes listed for only part of it):
1) Acetyl-CoA => Malonyl-CoA. ATP + Acetyl-CoA + HCO3- <=> ADP + Orthophosphate + Malonyl-CoA (R00742, EC 6.4.1.2). Catalysed by acetyl-CoA carboxylase, biotin carboxylase subunit: accC (MMG00_01260); acetyl-CoA carboxylase carboxyl transferase subunit alpha: accA (MMG00_02785); acetyl-CoA carboxylase carboxyl transferase subunit beta: accD (MMG00_00925); acetyl-CoA carboxylase biotin carboxyl carrier protein: accB (MMG00_01265).
2) Malonyl-CoA => Malonyl-[acyl-carrier protein]. Malonyl-CoA + Acyl-carrier protein <=> CoA + Malonyl-[acyl-carrier protein] (R01626, EC 2.3.1.39). Catalysed by [acyl-carrier-protein] S-malonyltransferase: fabD (MMG00_13590).
3) From the substrate of step 1: Acetyl-CoA => Acetyl-[acyl-carrier protein]. Reaction R01624.
4) Acetyl-[acyl-carrier protein] + Malonyl-[acyl-carrier protein] => Acetoacetyl-[acp]. Reaction R04355 (fabB, fabF), as in step 1 of reaction sequence 1.
  Alternative to steps 3-4: Acetyl-CoA + Malonyl-[acyl-carrier protein] => Acetoacetyl-[acp]. Acetyl-CoA + Malonyl-[acyl-carrier protein] <=> Acetoacetyl-[acp] + CoA + CO2 (R10707, EC 2.3.1.180). Catalysed by 3-oxoacyl-[acyl-carrier-protein] synthase III: MMG00_13585.

Further reactions:
  (S)-3-Hydroxyhexadecanoyl-CoA <=> 3-Oxopalmitoyl-CoA. (S)-3-Hydroxyhexadecanoyl-CoA + NAD+ <=> 3-Oxopalmitoyl-CoA + NADH + H+ (R04737, EC 1.1.1.35). Catalysed by 3-hydroxyacyl-CoA dehydrogenase: MMG00_03060.
  (S)-3-Hydroxytetradecanoyl-CoA <=> 3-Oxotetradecanoyl-CoA. (S)-3-Hydroxytetradecanoyl-CoA + NAD+ <=> 3-Oxotetradecanoyl-CoA + NADH (R04739, EC 1.1.1.35). Catalysed by 3-hydroxyacyl-CoA dehydrogenase: MMG00_03060.
  (S)-3-Hydroxydodecanoyl-CoA <=> 3-Oxododecanoyl-CoA. (S)-3-Hydroxydodecanoyl-CoA + NAD+ <=> 3-Oxododecanoyl-CoA + NADH + H+ (R04741, EC 1.1.1.35). Catalysed by 3-hydroxyacyl-CoA dehydrogenase: MMG00_03060.
  (S)-Hydroxydecanoyl-CoA <=> 3-Oxodecanoyl-CoA. (S)-Hydroxydecanoyl-CoA + NAD+ <=> 3-Oxodecanoyl-CoA + NADH + H+ (R04743, EC 1.1.1.35). Catalysed by 3-hydroxyacyl-CoA dehydrogenase: MMG00_03060.
  (S)-3-Hydroxyoctanoyl-CoA <=> 3-Oxooctanoyl-CoA. (S)-3-Hydroxyoctanoyl-CoA + NAD+ <=> 3-Oxooctanoyl-CoA + NADH + H+ (R04745, EC 1.1.1.35). Catalysed by 3-hydroxyacyl-CoA dehydrogenase: MMG00_03060.
  (S)-Hydroxyhexanoyl-CoA <=> 3-Oxohexanoyl-CoA. (S)-Hydroxyhexanoyl-CoA + NAD+ <=> 3-Oxohexanoyl-CoA + NADH + H+ (R04748, EC 1.1.1.35). Catalysed by 3-hydroxyacyl-CoA dehydrogenase: MMG00_03060.
  3-Oxohexanoyl-CoA <=> Butanoyl-CoA + Acetyl-CoA. Acetyl-CoA + Butanoyl-CoA <=> CoA + 3-Oxohexanoyl-CoA (R01177, EC 2.3.1.9). Catalysed by acetyl-CoA C-acetyltransferase: MMG00_03065.
  (S)-3-Hydroxybutanoyl-CoA <=> Acetoacetyl-CoA. (S)-3-Hydroxybutanoyl-CoA + NAD+ <=> Acetoacetyl-CoA + NADH + H+ (R01975, EC 1.1.1.35). Catalysed by 3-hydroxyacyl-CoA dehydrogenase: MMG00_03060.
  Acetoacetyl-CoA <=> Acetyl-CoA. 2 Acetyl-CoA <=> CoA + Acetoacetyl-CoA (R00238, EC 2.3.1.9). Catalysed by acetyl-CoA C-acetyltransferase: MMG00_03065.
  Hexadecanoyl-[acp] => 3-Oxostearoyl-[acp]. Hexadecanoyl-[acp] + Malonyl-[acyl-carrier protein] <=> 3-Oxostearoyl-[acp] + Acyl-carrier protein + CO2 (R07762, EC 2.3.1.179, 2.3.1.41). Catalysed by 3-oxoacyl-[acyl-carrier-protein] synthase I: fabB; 3-oxoacyl-[acyl-carrier-protein] synthase II: fabF.
  3-Oxostearoyl-[acp] => (3R)-3-Hydroxyoctadecanoyl-[acyl-carrier protein]. 3-Oxostearoyl-[acp] + NADPH + H+ <=> (3R)-3-Hydroxyoctadecanoyl-[acyl-carrier protein] + NADP+ (R07763, EC 1.1.1.100). Catalysed by 3-oxoacyl-[acyl-carrier protein] reductase: fabG, MMG00_03390, MMG00_09390.
  (3R)-3-Hydroxyoctadecanoyl-[acyl-carrier protein] => (2E)-Octadecenoyl-[acp]. (3R)-3-Hydroxyoctadecanoyl-[acyl-carrier protein] <=> (2E)-Octadecenoyl-[acp] + H2O (R07764, EC 2.3.1.-, 4.2.1.-). Catalysed by 3-hydroxyacyl-[acyl-carrier-protein] dehydratase: fabZ.
  (2E)-Octadecenoyl-[acp] => Octadecanoyl-[acyl-carrier protein]. (2E)-Octadecenoyl-[acp] + NADH + H+ <=> Octadecanoyl-[acyl-carrier protein] + NAD+ (R07765, EC 1.3.1.9). Catalysed by enoyl-[acyl-carrier protein] reductase I: MMG00_13620.

The pathway described above: Fatty acid metabolism - Ignatzschineria rhizosphaerae
KEGG pathway ign01212
Class: Pathway map

Modules complete in this genome:
  Fatty acid biosynthesis, initiation (M00082)
  Fatty acid biosynthesis, elongation (M00083)
